AGORA2 Streptococcus mutans TCI 85: Pyrimidine catabolism
Organism: Streptococcus mutans TCI 85
14 reactions and 14 genes.

1. dCMP deaminase irreversible
   dCMP + H2O + H+ -> dUMP + Ammonium  (cytosol)
   Genes: K5G_RS0108315

2. 5-Nucleotidase (dUMP), EC 3.1.3.5, 3.1.3.89
   dUMP + H2O -> Deoxyuridine + phosphate  (cytosol)
   Genes: K5G_RS0105505

3. dCTP aminohydrolase (dUMP-forming)
   dCTP + 2 H2O -> dUMP + Ammonium + Diphosphate  (cytosol)
   Genes: WP_002264513.1 or K5G_RS0105085

4. DUTP Diphosphatase, EC 3.6.1.-, 3.6.1.23, 3.6.1.9
   dUTP + H2O -> dUMP + H+ + Diphosphate  (cytosol)
   Genes: (WP_002262522.1 or K5G_RS0101410) or (WP_002262750.1 or K5G_RS0101050)

5. 5-Nucleotidase (UMP), EC 3.1.3.5
   H2O + UMP -> phosphate + Uridine  (cytosol)
   Genes: K5G_RS0105505

6. Pyrimidine-Nucleoside Phosphorylase (Uracil), EC 2.4.2.2, 2.4.2.3
   phosphate + Uridine <-> alpha-D-Ribose 1-phosphate + uracil  (cytosol)
   Genes: (WP_002281280.1 or K5G_RS0105095) or K5G_RS0109580

7. pyrimidine nucleoside phosphorylase cytosine, EC 2.4.2.2
   cytosine + alpha-D-Ribose 1-phosphate <-> Cytidine + phosphate  (cytosol)
   Genes: WP_002281280.1 or K5G_RS0105095

8. Cytidine Deaminase, EC 3.5.4.5
   Cytidine + H2O + H+ -> Ammonium + Uridine  (cytosol)
   Genes: (K5G_RS0105085 or WP_002264513.1) or K5G_RS0102585

9. 5-Nucleotidase (dCMP), EC 3.1.3.5, 3.1.3.89
   dCMP + H2O -> Deoxycytidine + phosphate  (cytosol)
   Genes: K5G_RS0105505

10. Deoxycytidine Deaminase, EC 3.5.4.5
   Deoxycytidine + H2O + H+ -> Deoxyuridine + Ammonium  (cytosol)
   Genes: (WP_002264513.1 or K5G_RS0105085) or K5G_RS0102585

11. 5-Nucleotidase (CMP), EC 3.1.3.5, 3.1.3.91
   CMP + H2O -> Cytidine + phosphate  (cytosol)
   Genes: K5G_RS0105505

12. 5-Nucleotidase (dTMP), EC 3.1.3.35, 3.1.3.5, 3.1.3.89
   dTMP + H2O -> phosphate + Thymidine  (cytosol)
   Genes: K5G_RS0105505

13. 5, 6-Dihydrouracil:NAD+ Oxidoreductase, EC 1.3.1.1
   5,6-dihydrouracil + NAD+ -> H+ + NADH + uracil  (cytosol)
   Genes: K5G_RS0103515 or WP_002261935.1

14. 5, 6-Dihydrothymine:NAD+ Oxidoreductase, EC 1.3.1.1
   H+ + NADH + Thymine -> 5,6-dihydrothymine + NAD+  (cytosol)
   Genes: K5G_RS0103515 or WP_002261935.1

Genes: K5G_RS0105085, WP_002264513.1, K5G_RS0102585, K5G_RS0108315, WP_002262522.1, K5G_RS0101410, WP_002262750.1, K5G_RS0101050, K5G_RS0105505, WP_002281280.1, K5G_RS0105095, K5G_RS0109580, K5G_RS0103515, WP_002261935.1